Model Exported from COBRA Toolbox (emilpaulitz/PCM): Lightreactions (part 9 of 19)
Organism: an organism or community that the file does not name
502 reactions and 93 genes.

reaction | equation | compartment | EC | gene rule | PMID
photosystem II | 2 H2O, water [chloroplast] + 4 H+, proton [chloroplast] + 4 Photon [chloroplast] + 2 Plastoquinone-9 [chloroplast] + 0.00585607 prot_G00237 [chloroplast] + 0.0043989 prot_G00266 [chloroplast] + 0.00847227 prot_G00352 [chloroplast] + 0.00840804 prot_G00479 [chloroplast] + 0.00411388 prot_G00580 [chloroplast] + 0.00354605 prot_G00643 [chloroplast] + 0.00334461 prot_G00708 [chloroplast] + 0.0106049 prot_G00787 [chloroplast] + 0.00721216 prot_G01189 [chloroplast] + 0.0254697 prot_G01604 [chloroplast] + 0.011988 prot_G01631 [chloroplast] + 0.0033811 prot_G01646 [chloroplast] + 0.00878283 prot_G01652 [chloroplast] + 0.0118793 prot_G01658 [chloroplast] + 0.00342562 prot_P56779 [chloroplast] + 0.00150243 prot_P56781 [chloroplast] + 0.0025454 prot_P56782 [chloroplast] + 0.00239724 prot_P56790 [chloroplast] + 0.00163125 prot_P60129 [chloroplast] + 0.00139477 prot_P61839 [chloroplast] + 0.00161446 prot_P62095 [chloroplast] + 0.00152104 prot_P62100 [chloroplast] + 0.00138054 prot_P62109 [chloroplast] + 0.00172321 prot_P62113 [chloroplast] → O2, oxygen [chloroplast] + 4 H+, proton [thylakoidLumen] + 2 Plastoquinol-9 [chloroplast] | several | 1.10.3.9 | ATTul_0_CG10040 and ATTul_0_CG10090 and ATTul_0_CG10360 and ATTul_0_CG10500 and ATTul_0_CG10670 and ATTul_0_1G42870 and ATTul_0_1G60580 and ATTul_0_1G71310 and ATTul_0_2G14110 and ATTul_0_2G29660 and ATTul_0_2G29840 and ATTul_0_3G30210 and ATTul_0_3G45920 and ATTul_0_4G28750 and AtCg00070 and AtCg00080 and AtCg00220 and AtCg00300 and AtCg00550 and AtCg00560 and AtCg00570 and AtCg00580 and AtCg00690 and AtCg00700 | -
photosystem II | 2 H2O, water [chloroplast] + 4 H+, proton [chloroplast] + 4 Photon [chloroplast] + 2 Plastoquinone-9 [chloroplast] + 0.00585607 prot_G00237 [chloroplast] + 0.0043989 prot_G00266 [chloroplast] + 0.00847227 prot_G00352 [chloroplast] + 0.00840804 prot_G00479 [chloroplast] + 0.00411388 prot_G00580 [chloroplast] + 0.00354605 prot_G00643 [chloroplast] + 0.00334461 prot_G00708 [chloroplast] + 0.0106049 prot_G00787 [chloroplast] + 0.00721216 prot_G01189 [chloroplast] + 0.0033811 prot_G01591 [chloroplast] + 0.011988 prot_G01631 [chloroplast] + 0.0254697 prot_G01636 [chloroplast] + 0.0118793 prot_G01658 [chloroplast] + 0.0170967 prot_G01665 [chloroplast] + 0.00342562 prot_P56779 [chloroplast] + 0.00150243 prot_P56781 [chloroplast] + 0.0025454 prot_P56782 [chloroplast] + 0.00239724 prot_P56790 [chloroplast] + 0.00163125 prot_P60129 [chloroplast] + 0.00139477 prot_P61839 [chloroplast] + 0.00161446 prot_P62095 [chloroplast] + 0.00152104 prot_P62100 [chloroplast] + 0.00138054 prot_P62109 [chloroplast] + 0.00172321 prot_P62113 [chloroplast] → O2, oxygen [chloroplast] + 4 H+, proton [thylakoidLumen] + 2 Plastoquinol-9 [chloroplast] | several | 1.10.3.9 | ATTul_0_CG10040 and ATTul_0_CG10090 and ATTul_0_CG10260 and ATTul_0_CG10600 and ATTul_0_CG10660 and ATTul_0_1G42870 and ATTul_0_1G60580 and ATTul_0_1G71310 and ATTul_0_2G14110 and ATTul_0_2G29660 and ATTul_0_2G29840 and ATTul_0_3G30210 and ATTul_0_3G45920 and ATTul_0_4G28750 and AtCg00070 and AtCg00080 and AtCg00220 and AtCg00300 and AtCg00550 and AtCg00560 and AtCg00570 and AtCg00580 and AtCg00690 and AtCg00700 | -
photosystem II | 2 H2O, water [chloroplast] + 4 H+, proton [chloroplast] + 4 Photon [chloroplast] + 2 Plastoquinone-9 [chloroplast] + 0.00585607 prot_G00237 [chloroplast] + 0.0043989 prot_G00266 [chloroplast] + 0.00847227 prot_G00352 [chloroplast] + 0.00840804 prot_G00479 [chloroplast] + 0.00411388 prot_G00580 [chloroplast] + 0.00354605 prot_G00643 [chloroplast] + 0.00334461 prot_G00708 [chloroplast] + 0.0106049 prot_G00787 [chloroplast] + 0.00721216 prot_G01189 [chloroplast] + 0.011988 prot_G01631 [chloroplast] + 0.0254697 prot_G01636 [chloroplast] + 0.0033811 prot_G01646 [chloroplast] + 0.0170967 prot_G01648 [chloroplast] + 0.0118793 prot_G01658 [chloroplast] + 0.00342562 prot_P56779 [chloroplast] + 0.00150243 prot_P56781 [chloroplast] + 0.0025454 prot_P56782 [chloroplast] + 0.00239724 prot_P56790 [chloroplast] + 0.00163125 prot_P60129 [chloroplast] + 0.00139477 prot_P61839 [chloroplast] + 0.00161446 prot_P62095 [chloroplast] + 0.00152104 prot_P62100 [chloroplast] + 0.00138054 prot_P62109 [chloroplast] + 0.00172321 prot_P62113 [chloroplast] → O2, oxygen [chloroplast] + 4 H+, proton [thylakoidLumen] + 2 Plastoquinol-9 [chloroplast] | several | 1.10.3.9 | ATTul_0_CG10040 and ATTul_0_CG10090 and ATTul_0_CG10260 and ATTul_0_CG10590 and ATTul_0_CG10670 and ATTul_0_1G42870 and ATTul_0_1G60580 and ATTul_0_1G71310 and ATTul_0_2G14110 and ATTul_0_2G29660 and ATTul_0_2G29840 and ATTul_0_3G30210 and ATTul_0_3G45920 and ATTul_0_4G28750 and AtCg00070 and AtCg00080 and AtCg00220 and AtCg00300 and AtCg00550 and AtCg00560 and AtCg00570 and AtCg00580 and AtCg00690 and AtCg00700 | -
photosystem II | 2 H2O, water [chloroplast] + 4 H+, proton [chloroplast] + 4 Photon [chloroplast] + 2 Plastoquinone-9 [chloroplast] + 0.00585607 prot_G00237 [chloroplast] + 0.0043989 prot_G00266 [chloroplast] + 0.00847227 prot_G00352 [chloroplast] + 0.00840804 prot_G00479 [chloroplast] + 0.00411388 prot_G00580 [chloroplast] + 0.00354605 prot_G00643 [chloroplast] + 0.00334461 prot_G00708 [chloroplast] + 0.0106049 prot_G00787 [chloroplast] + 0.00721216 prot_G01189 [chloroplast] + 0.0254697 prot_G01577 [chloroplast] + 0.011988 prot_G01631 [chloroplast] + 0.0033811 prot_G01646 [chloroplast] + 0.0118793 prot_G01658 [chloroplast] + 0.0170967 prot_G01665 [chloroplast] + 0.00342562 prot_P56779 [chloroplast] + 0.00150243 prot_P56781 [chloroplast] + 0.0025454 prot_P56782 [chloroplast] + 0.00239724 prot_P56790 [chloroplast] + 0.00163125 prot_P60129 [chloroplast] + 0.00139477 prot_P61839 [chloroplast] + 0.00161446 prot_P62095 [chloroplast] + 0.00152104 prot_P62100 [chloroplast] + 0.00138054 prot_P62109 [chloroplast] + 0.00172321 prot_P62113 [chloroplast] → O2, oxygen [chloroplast] + 4 H+, proton [thylakoidLumen] + 2 Plastoquinol-9 [chloroplast] | several | 1.10.3.9 | ATTul_0_CG10040 and ATTul_0_CG10090 and ATTul_0_CG10180 and ATTul_0_CG10660 and ATTul_0_CG10670 and ATTul_0_1G42870 and ATTul_0_1G60580 and ATTul_0_1G71310 and ATTul_0_2G14110 and ATTul_0_2G29660 and ATTul_0_2G29840 and ATTul_0_3G30210 and ATTul_0_3G45920 and ATTul_0_4G28750 and AtCg00070 and AtCg00080 and AtCg00220 and AtCg00300 and AtCg00550 and AtCg00560 and AtCg00570 and AtCg00580 and AtCg00690 and AtCg00700 | -
photosystem II | 2 H2O, water [chloroplast] + 4 H+, proton [chloroplast] + 4 Photon [chloroplast] + 2 Plastoquinone-9 [chloroplast] + 0.00585607 prot_G00237 [chloroplast] + 0.0043989 prot_G00266 [chloroplast] + 0.00847227 prot_G00352 [chloroplast] + 0.00840804 prot_G00479 [chloroplast] + 0.00411388 prot_G00580 [chloroplast] + 0.00354605 prot_G00643 [chloroplast] + 0.00334461 prot_G00708 [chloroplast] + 0.0106049 prot_G00787 [chloroplast] + 0.00721216 prot_G01189 [chloroplast] + 0.0033811 prot_G01591 [chloroplast] + 0.0254697 prot_G01604 [chloroplast] + 0.011988 prot_G01631 [chloroplast] + 0.00878283 prot_G01652 [chloroplast] + 0.0118793 prot_G01658 [chloroplast] + 0.00342562 prot_P56779 [chloroplast] + 0.00150243 prot_P56781 [chloroplast] + 0.0025454 prot_P56782 [chloroplast] + 0.00239724 prot_P56790 [chloroplast] + 0.00163125 prot_P60129 [chloroplast] + 0.00139477 prot_P61839 [chloroplast] + 0.00161446 prot_P62095 [chloroplast] + 0.00152104 prot_P62100 [chloroplast] + 0.00138054 prot_P62109 [chloroplast] + 0.00172321 prot_P62113 [chloroplast] → O2, oxygen [chloroplast] + 4 H+, proton [thylakoidLumen] + 2 Plastoquinol-9 [chloroplast] | several | 1.10.3.9 | ATTul_0_CG10040 and ATTul_0_CG10090 and ATTul_0_CG10360 and ATTul_0_CG10500 and ATTul_0_CG10600 and ATTul_0_1G42870 and ATTul_0_1G60580 and ATTul_0_1G71310 and ATTul_0_2G14110 and ATTul_0_2G29660 and ATTul_0_2G29840 and ATTul_0_3G30210 and ATTul_0_3G45920 and ATTul_0_4G28750 and AtCg00070 and AtCg00080 and AtCg00220 and AtCg00300 and AtCg00550 and AtCg00560 and AtCg00570 and AtCg00580 and AtCg00690 and AtCg00700 | -
photosystem II | 2 H2O, water [chloroplast] + 4 H+, proton [chloroplast] + 4 Photon [chloroplast] + 2 Plastoquinone-9 [chloroplast] + 0.00585607 prot_G00237 [chloroplast] + 0.0043989 prot_G00266 [chloroplast] + 0.00847227 prot_G00352 [chloroplast] + 0.00840804 prot_G00479 [chloroplast] + 0.00411388 prot_G00580 [chloroplast] + 0.00354605 prot_G00643 [chloroplast] + 0.00334461 prot_G00708 [chloroplast] + 0.0106049 prot_G00787 [chloroplast] + 0.00721216 prot_G01189 [chloroplast] + 0.0033811 prot_G01591 [chloroplast] + 0.011988 prot_G01631 [chloroplast] + 0.0254697 prot_G01636 [chloroplast] + 0.0170967 prot_G01648 [chloroplast] + 0.0118793 prot_G01658 [chloroplast] + 0.00342562 prot_P56779 [chloroplast] + 0.00150243 prot_P56781 [chloroplast] + 0.0025454 prot_P56782 [chloroplast] + 0.00239724 prot_P56790 [chloroplast] + 0.00163125 prot_P60129 [chloroplast] + 0.00139477 prot_P61839 [chloroplast] + 0.00161446 prot_P62095 [chloroplast] + 0.00152104 prot_P62100 [chloroplast] + 0.00138054 prot_P62109 [chloroplast] + 0.00172321 prot_P62113 [chloroplast] → O2, oxygen [chloroplast] + 4 H+, proton [thylakoidLumen] + 2 Plastoquinol-9 [chloroplast] | several | 1.10.3.9 | ATTul_0_CG10040 and ATTul_0_CG10090 and ATTul_0_CG10260 and ATTul_0_CG10590 and ATTul_0_CG10600 and ATTul_0_1G42870 and ATTul_0_1G60580 and ATTul_0_1G71310 and ATTul_0_2G14110 and ATTul_0_2G29660 and ATTul_0_2G29840 and ATTul_0_3G30210 and ATTul_0_3G45920 and ATTul_0_4G28750 and AtCg00070 and AtCg00080 and AtCg00220 and AtCg00300 and AtCg00550 and AtCg00560 and AtCg00570 and AtCg00580 and AtCg00690 and AtCg00700 | -
photosystem II | 2 H2O, water [chloroplast] + 4 H+, proton [chloroplast] + 4 Photon [chloroplast] + 2 Plastoquinone-9 [chloroplast] + 0.00585607 prot_G00237 [chloroplast] + 0.0043989 prot_G00266 [chloroplast] + 0.00847227 prot_G00352 [chloroplast] + 0.00840804 prot_G00479 [chloroplast] + 0.00411388 prot_G00580 [chloroplast] + 0.00354605 prot_G00643 [chloroplast] + 0.00334461 prot_G00708 [chloroplast] + 0.0106049 prot_G00787 [chloroplast] + 0.00721216 prot_G01189 [chloroplast] + 0.0254697 prot_G01577 [chloroplast] + 0.0033811 prot_G01591 [chloroplast] + 0.011988 prot_G01631 [chloroplast] + 0.0118793 prot_G01658 [chloroplast] + 0.0170967 prot_G01665 [chloroplast] + 0.00342562 prot_P56779 [chloroplast] + 0.00150243 prot_P56781 [chloroplast] + 0.0025454 prot_P56782 [chloroplast] + 0.00239724 prot_P56790 [chloroplast] + 0.00163125 prot_P60129 [chloroplast] + 0.00139477 prot_P61839 [chloroplast] + 0.00161446 prot_P62095 [chloroplast] + 0.00152104 prot_P62100 [chloroplast] + 0.00138054 prot_P62109 [chloroplast] + 0.00172321 prot_P62113 [chloroplast] → O2, oxygen [chloroplast] + 4 H+, proton [thylakoidLumen] + 2 Plastoquinol-9 [chloroplast] | several | 1.10.3.9 | ATTul_0_CG10040 and ATTul_0_CG10090 and ATTul_0_CG10180 and ATTul_0_CG10600 and ATTul_0_CG10660 and ATTul_0_1G42870 and ATTul_0_1G60580 and ATTul_0_1G71310 and ATTul_0_2G14110 and ATTul_0_2G29660 and ATTul_0_2G29840 and ATTul_0_3G30210 and ATTul_0_3G45920 and ATTul_0_4G28750 and AtCg00070 and AtCg00080 and AtCg00220 and AtCg00300 and AtCg00550 and AtCg00560 and AtCg00570 and AtCg00580 and AtCg00690 and AtCg00700 | -
photosystem II | 2 H2O, water [chloroplast] + 4 H+, proton [chloroplast] + 4 Photon [chloroplast] + 2 Plastoquinone-9 [chloroplast] + 0.00585607 prot_G00237 [chloroplast] + 0.0043989 prot_G00266 [chloroplast] + 0.00847227 prot_G00352 [chloroplast] + 0.00840804 prot_G00479 [chloroplast] + 0.00411388 prot_G00580 [chloroplast] + 0.00354605 prot_G00643 [chloroplast] + 0.00334461 prot_G00708 [chloroplast] + 0.0106049 prot_G00787 [chloroplast] + 0.00721216 prot_G01189 [chloroplast] + 0.0254697 prot_G01577 [chloroplast] + 0.011988 prot_G01631 [chloroplast] + 0.0033811 prot_G01646 [chloroplast] + 0.0170967 prot_G01648 [chloroplast] + 0.0118793 prot_G01658 [chloroplast] + 0.00342562 prot_P56779 [chloroplast] + 0.00150243 prot_P56781 [chloroplast] + 0.0025454 prot_P56782 [chloroplast] + 0.00239724 prot_P56790 [chloroplast] + 0.00163125 prot_P60129 [chloroplast] + 0.00139477 prot_P61839 [chloroplast] + 0.00161446 prot_P62095 [chloroplast] + 0.00152104 prot_P62100 [chloroplast] + 0.00138054 prot_P62109 [chloroplast] + 0.00172321 prot_P62113 [chloroplast] → O2, oxygen [chloroplast] + 4 H+, proton [thylakoidLumen] + 2 Plastoquinol-9 [chloroplast] | several | 1.10.3.9 | ATTul_0_CG10040 and ATTul_0_CG10090 and ATTul_0_CG10180 and ATTul_0_CG10590 and ATTul_0_CG10670 and ATTul_0_1G42870 and ATTul_0_1G60580 and ATTul_0_1G71310 and ATTul_0_2G14110 and ATTul_0_2G29660 and ATTul_0_2G29840 and ATTul_0_3G30210 and ATTul_0_3G45920 and ATTul_0_4G28750 and AtCg00070 and AtCg00080 and AtCg00220 and AtCg00300 and AtCg00550 and AtCg00560 and AtCg00570 and AtCg00580 and AtCg00690 and AtCg00700 | -
photosystem II | 2 H2O, water [chloroplast] + 4 H+, proton [chloroplast] + 4 Photon [chloroplast] + 2 Plastoquinone-9 [chloroplast] + 0.00585607 prot_G00237 [chloroplast] + 0.0043989 prot_G00266 [chloroplast] + 0.00847227 prot_G00352 [chloroplast] + 0.00840804 prot_G00479 [chloroplast] + 0.00411388 prot_G00580 [chloroplast] + 0.00354605 prot_G00643 [chloroplast] + 0.00334461 prot_G00708 [chloroplast] + 0.0106049 prot_G00787 [chloroplast] + 0.00721216 prot_G01189 [chloroplast] + 0.011988 prot_G01631 [chloroplast] + 0.0254697 prot_G01636 [chloroplast] + 0.0033811 prot_G01646 [chloroplast] + 0.00878283 prot_G01652 [chloroplast] + 0.0118793 prot_G01658 [chloroplast] + 0.00342562 prot_P56779 [chloroplast] + 0.00150243 prot_P56781 [chloroplast] + 0.0025454 prot_P56782 [chloroplast] + 0.00239724 prot_P56790 [chloroplast] + 0.00163125 prot_P60129 [chloroplast] + 0.00139477 prot_P61839 [chloroplast] + 0.00161446 prot_P62095 [chloroplast] + 0.00152104 prot_P62100 [chloroplast] + 0.00138054 prot_P62109 [chloroplast] + 0.00172321 prot_P62113 [chloroplast] → O2, oxygen [chloroplast] + 4 H+, proton [thylakoidLumen] + 2 Plastoquinol-9 [chloroplast] | several | 1.10.3.9 | ATTul_0_CG10040 and ATTul_0_CG10090 and ATTul_0_CG10260 and ATTul_0_CG10500 and ATTul_0_CG10670 and ATTul_0_1G42870 and ATTul_0_1G60580 and ATTul_0_1G71310 and ATTul_0_2G14110 and ATTul_0_2G29660 and ATTul_0_2G29840 and ATTul_0_3G30210 and ATTul_0_3G45920 and ATTul_0_4G28750 and AtCg00070 and AtCg00080 and AtCg00220 and AtCg00300 and AtCg00550 and AtCg00560 and AtCg00570 and AtCg00580 and AtCg00690 and AtCg00700 | -
photosystem II | 2 H2O, water [chloroplast] + 4 H+, proton [chloroplast] + 4 Photon [chloroplast] + 2 Plastoquinone-9 [chloroplast] + 0.00585607 prot_G00237 [chloroplast] + 0.0043989 prot_G00266 [chloroplast] + 0.00847227 prot_G00352 [chloroplast] + 0.00840804 prot_G00479 [chloroplast] + 0.00411388 prot_G00580 [chloroplast] + 0.00354605 prot_G00643 [chloroplast] + 0.00334461 prot_G00708 [chloroplast] + 0.00721216 prot_G01189 [chloroplast] + 0.0106338 prot_G01275 [chloroplast] + 0.0118793 prot_G01579 [chloroplast] + 0.0033811 prot_G01591 [chloroplast] + 0.011988 prot_G01631 [chloroplast] + 0.0115804 prot_G01647 [chloroplast] + 0.00878283 prot_G01652 [chloroplast] + 0.00342562 prot_P56779 [chloroplast] + 0.00150243 prot_P56781 [chloroplast] + 0.0025454 prot_P56782 [chloroplast] + 0.00239724 prot_P56790 [chloroplast] + 0.00163125 prot_P60129 [chloroplast] + 0.00139477 prot_P61839 [chloroplast] + 0.00161446 prot_P62095 [chloroplast] + 0.00152104 prot_P62100 [chloroplast] + 0.00138054 prot_P62109 [chloroplast] + 0.00172321 prot_P62113 [chloroplast] → O2, oxygen [chloroplast] + 4 H+, proton [thylakoidLumen] + 2 Plastoquinol-9 [chloroplast] | several | 1.10.3.9 | ATTul_0_CG10090 and ATTul_0_CG10100 and ATTul_0_CG10500 and ATTul_0_CG10600 and ATTul_0_CG10850 and ATTul_0_1G42870 and ATTul_0_1G60580 and ATTul_0_1G71310 and ATTul_0_2G14110 and ATTul_0_2G29660 and ATTul_0_2G29840 and ATTul_0_3G30210 and ATTul_0_4G28750 and ATTul_0_5G64820 and AtCg00070 and AtCg00080 and AtCg00220 and AtCg00300 and AtCg00550 and AtCg00560 and AtCg00570 and AtCg00580 and AtCg00690 and AtCg00700 | -
photosystem II | 2 H2O, water [chloroplast] + 4 H+, proton [chloroplast] + 4 Photon [chloroplast] + 2 Plastoquinone-9 [chloroplast] + 0.00585607 prot_G00237 [chloroplast] + 0.0043989 prot_G00266 [chloroplast] + 0.00847227 prot_G00352 [chloroplast] + 0.00840804 prot_G00479 [chloroplast] + 0.00411388 prot_G00580 [chloroplast] + 0.00354605 prot_G00643 [chloroplast] + 0.00334461 prot_G00708 [chloroplast] + 0.0106049 prot_G00787 [chloroplast] + 0.00721216 prot_G01189 [chloroplast] + 0.011988 prot_G01631 [chloroplast] + 0.0033811 prot_G01646 [chloroplast] + 0.0115804 prot_G01647 [chloroplast] + 0.0118793 prot_G01658 [chloroplast] + 0.0170967 prot_G01665 [chloroplast] + 0.00342562 prot_P56779 [chloroplast] + 0.00150243 prot_P56781 [chloroplast] + 0.0025454 prot_P56782 [chloroplast] + 0.00239724 prot_P56790 [chloroplast] + 0.00163125 prot_P60129 [chloroplast] + 0.00139477 prot_P61839 [chloroplast] + 0.00161446 prot_P62095 [chloroplast] + 0.00152104 prot_P62100 [chloroplast] + 0.00138054 prot_P62109 [chloroplast] + 0.00172321 prot_P62113 [chloroplast] → O2, oxygen [chloroplast] + 4 H+, proton [thylakoidLumen] + 2 Plastoquinol-9 [chloroplast] | several | 1.10.3.9 | ATTul_0_CG10040 and ATTul_0_CG10090 and ATTul_0_CG10100 and ATTul_0_CG10660 and ATTul_0_CG10670 and ATTul_0_1G42870 and ATTul_0_1G60580 and ATTul_0_1G71310 and ATTul_0_2G14110 and ATTul_0_2G29660 and ATTul_0_2G29840 and ATTul_0_3G30210 and ATTul_0_3G45920 and ATTul_0_4G28750 and AtCg00070 and AtCg00080 and AtCg00220 and AtCg00300 and AtCg00550 and AtCg00560 and AtCg00570 and AtCg00580 and AtCg00690 and AtCg00700 | -
photosystem II | 2 H2O, water [chloroplast] + 4 H+, proton [chloroplast] + 4 Photon [chloroplast] + 2 Plastoquinone-9 [chloroplast] + 0.00585607 prot_G00237 [chloroplast] + 0.0043989 prot_G00266 [chloroplast] + 0.00847227 prot_G00352 [chloroplast] + 0.00840804 prot_G00479 [chloroplast] + 0.00411388 prot_G00580 [chloroplast] + 0.00354605 prot_G00643 [chloroplast] + 0.00334461 prot_G00708 [chloroplast] + 0.0106049 prot_G00787 [chloroplast] + 0.00721216 prot_G01189 [chloroplast] + 0.0254697 prot_G01577 [chloroplast] + 0.0033811 prot_G01591 [chloroplast] + 0.011988 prot_G01631 [chloroplast] + 0.0170967 prot_G01648 [chloroplast] + 0.0118793 prot_G01658 [chloroplast] + 0.00342562 prot_P56779 [chloroplast] + 0.00150243 prot_P56781 [chloroplast] + 0.0025454 prot_P56782 [chloroplast] + 0.00239724 prot_P56790 [chloroplast] + 0.00163125 prot_P60129 [chloroplast] + 0.00139477 prot_P61839 [chloroplast] + 0.00161446 prot_P62095 [chloroplast] + 0.00152104 prot_P62100 [chloroplast] + 0.00138054 prot_P62109 [chloroplast] + 0.00172321 prot_P62113 [chloroplast] → O2, oxygen [chloroplast] + 4 H+, proton [thylakoidLumen] + 2 Plastoquinol-9 [chloroplast] | several | 1.10.3.9 | ATTul_0_CG10040 and ATTul_0_CG10090 and ATTul_0_CG10180 and ATTul_0_CG10590 and ATTul_0_CG10600 and ATTul_0_1G42870 and ATTul_0_1G60580 and ATTul_0_1G71310 and ATTul_0_2G14110 and ATTul_0_2G29660 and ATTul_0_2G29840 and ATTul_0_3G30210 and ATTul_0_3G45920 and ATTul_0_4G28750 and AtCg00070 and AtCg00080 and AtCg00220 and AtCg00300 and AtCg00550 and AtCg00560 and AtCg00570 and AtCg00580 and AtCg00690 and AtCg00700 | -
photosystem II | 2 H2O, water [chloroplast] + 4 H+, proton [chloroplast] + 4 Photon [chloroplast] + 2 Plastoquinone-9 [chloroplast] + 0.00585607 prot_G00237 [chloroplast] + 0.0043989 prot_G00266 [chloroplast] + 0.00847227 prot_G00352 [chloroplast] + 0.00840804 prot_G00479 [chloroplast] + 0.00411388 prot_G00580 [chloroplast] + 0.00354605 prot_G00643 [chloroplast] + 0.00334461 prot_G00708 [chloroplast] + 0.0106049 prot_G00787 [chloroplast] + 0.00721216 prot_G01189 [chloroplast] + 0.0033811 prot_G01591 [chloroplast] + 0.011988 prot_G01631 [chloroplast] + 0.0254697 prot_G01636 [chloroplast] + 0.00878283 prot_G01652 [chloroplast] + 0.0118793 prot_G01658 [chloroplast] + 0.00342562 prot_P56779 [chloroplast] + 0.00150243 prot_P56781 [chloroplast] + 0.0025454 prot_P56782 [chloroplast] + 0.00239724 prot_P56790 [chloroplast] + 0.00163125 prot_P60129 [chloroplast] + 0.00139477 prot_P61839 [chloroplast] + 0.00161446 prot_P62095 [chloroplast] + 0.00152104 prot_P62100 [chloroplast] + 0.00138054 prot_P62109 [chloroplast] + 0.00172321 prot_P62113 [chloroplast] → O2, oxygen [chloroplast] + 4 H+, proton [thylakoidLumen] + 2 Plastoquinol-9 [chloroplast] | several | 1.10.3.9 | ATTul_0_CG10040 and ATTul_0_CG10090 and ATTul_0_CG10260 and ATTul_0_CG10500 and ATTul_0_CG10600 and ATTul_0_1G42870 and ATTul_0_1G60580 and ATTul_0_1G71310 and ATTul_0_2G14110 and ATTul_0_2G29660 and ATTul_0_2G29840 and ATTul_0_3G30210 and ATTul_0_3G45920 and ATTul_0_4G28750 and AtCg00070 and AtCg00080 and AtCg00220 and AtCg00300 and AtCg00550 and AtCg00560 and AtCg00570 and AtCg00580 and AtCg00690 and AtCg00700 | -
photosystem II | 2 H2O, water [chloroplast] + 4 H+, proton [chloroplast] + 4 Photon [chloroplast] + 2 Plastoquinone-9 [chloroplast] + 0.00585607 prot_G00237 [chloroplast] + 0.0043989 prot_G00266 [chloroplast] + 0.00847227 prot_G00352 [chloroplast] + 0.00840804 prot_G00479 [chloroplast] + 0.00411388 prot_G00580 [chloroplast] + 0.00354605 prot_G00643 [chloroplast] + 0.00334461 prot_G00708 [chloroplast] + 0.0106049 prot_G00787 [chloroplast] + 0.00721216 prot_G01189 [chloroplast] + 0.0033811 prot_G01591 [chloroplast] + 0.011988 prot_G01631 [chloroplast] + 0.0115804 prot_G01647 [chloroplast] + 0.0118793 prot_G01658 [chloroplast] + 0.0170967 prot_G01665 [chloroplast] + 0.00342562 prot_P56779 [chloroplast] + 0.00150243 prot_P56781 [chloroplast] + 0.0025454 prot_P56782 [chloroplast] + 0.00239724 prot_P56790 [chloroplast] + 0.00163125 prot_P60129 [chloroplast] + 0.00139477 prot_P61839 [chloroplast] + 0.00161446 prot_P62095 [chloroplast] + 0.00152104 prot_P62100 [chloroplast] + 0.00138054 prot_P62109 [chloroplast] + 0.00172321 prot_P62113 [chloroplast] → O2, oxygen [chloroplast] + 4 H+, proton [thylakoidLumen] + 2 Plastoquinol-9 [chloroplast] | several | 1.10.3.9 | ATTul_0_CG10040 and ATTul_0_CG10090 and ATTul_0_CG10100 and ATTul_0_CG10600 and ATTul_0_CG10660 and ATTul_0_1G42870 and ATTul_0_1G60580 and ATTul_0_1G71310 and ATTul_0_2G14110 and ATTul_0_2G29660 and ATTul_0_2G29840 and ATTul_0_3G30210 and ATTul_0_3G45920 and ATTul_0_4G28750 and AtCg00070 and AtCg00080 and AtCg00220 and AtCg00300 and AtCg00550 and AtCg00560 and AtCg00570 and AtCg00580 and AtCg00690 and AtCg00700 | -
photosystem II | 2 H2O, water [chloroplast] + 4 H+, proton [chloroplast] + 4 Photon [chloroplast] + 2 Plastoquinone-9 [chloroplast] + 0.00585607 prot_G00237 [chloroplast] + 0.0043989 prot_G00266 [chloroplast] + 0.00847227 prot_G00352 [chloroplast] + 0.00840804 prot_G00479 [chloroplast] + 0.00411388 prot_G00580 [chloroplast] + 0.00354605 prot_G00643 [chloroplast] + 0.00334461 prot_G00708 [chloroplast] + 0.0106049 prot_G00787 [chloroplast] + 0.00721216 prot_G01189 [chloroplast] + 0.011988 prot_G01631 [chloroplast] + 0.0033811 prot_G01646 [chloroplast] + 0.0115804 prot_G01647 [chloroplast] + 0.0170967 prot_G01648 [chloroplast] + 0.0118793 prot_G01658 [chloroplast] + 0.00342562 prot_P56779 [chloroplast] + 0.00150243 prot_P56781 [chloroplast] + 0.0025454 prot_P56782 [chloroplast] + 0.00239724 prot_P56790 [chloroplast] + 0.00163125 prot_P60129 [chloroplast] + 0.00139477 prot_P61839 [chloroplast] + 0.00161446 prot_P62095 [chloroplast] + 0.00152104 prot_P62100 [chloroplast] + 0.00138054 prot_P62109 [chloroplast] + 0.00172321 prot_P62113 [chloroplast] → O2, oxygen [chloroplast] + 4 H+, proton [thylakoidLumen] + 2 Plastoquinol-9 [chloroplast] | several | 1.10.3.9 | ATTul_0_CG10040 and ATTul_0_CG10090 and ATTul_0_CG10100 and ATTul_0_CG10590 and ATTul_0_CG10670 and ATTul_0_1G42870 and ATTul_0_1G60580 and ATTul_0_1G71310 and ATTul_0_2G14110 and ATTul_0_2G29660 and ATTul_0_2G29840 and ATTul_0_3G30210 and ATTul_0_3G45920 and ATTul_0_4G28750 and AtCg00070 and AtCg00080 and AtCg00220 and AtCg00300 and AtCg00550 and AtCg00560 and AtCg00570 and AtCg00580 and AtCg00690 and AtCg00700 | -
photosystem II | 2 H2O, water [chloroplast] + 4 H+, proton [chloroplast] + 4 Photon [chloroplast] + 2 Plastoquinone-9 [chloroplast] + 0.00585607 prot_G00237 [chloroplast] + 0.0043989 prot_G00266 [chloroplast] + 0.00847227 prot_G00352 [chloroplast] + 0.00840804 prot_G00479 [chloroplast] + 0.00411388 prot_G00580 [chloroplast] + 0.00354605 prot_G00643 [chloroplast] + 0.00334461 prot_G00708 [chloroplast] + 0.0106049 prot_G00787 [chloroplast] + 0.00721216 prot_G01189 [chloroplast] + 0.0254697 prot_G01577 [chloroplast] + 0.011988 prot_G01631 [chloroplast] + 0.0033811 prot_G01646 [chloroplast] + 0.00878283 prot_G01652 [chloroplast] + 0.0118793 prot_G01658 [chloroplast] + 0.00342562 prot_P56779 [chloroplast] + 0.00150243 prot_P56781 [chloroplast] + 0.0025454 prot_P56782 [chloroplast] + 0.00239724 prot_P56790 [chloroplast] + 0.00163125 prot_P60129 [chloroplast] + 0.00139477 prot_P61839 [chloroplast] + 0.00161446 prot_P62095 [chloroplast] + 0.00152104 prot_P62100 [chloroplast] + 0.00138054 prot_P62109 [chloroplast] + 0.00172321 prot_P62113 [chloroplast] → O2, oxygen [chloroplast] + 4 H+, proton [thylakoidLumen] + 2 Plastoquinol-9 [chloroplast] | several | 1.10.3.9 | ATTul_0_CG10040 and ATTul_0_CG10090 and ATTul_0_CG10180 and ATTul_0_CG10500 and ATTul_0_CG10670 and ATTul_0_1G42870 and ATTul_0_1G60580 and ATTul_0_1G71310 and ATTul_0_2G14110 and ATTul_0_2G29660 and ATTul_0_2G29840 and ATTul_0_3G30210 and ATTul_0_3G45920 and ATTul_0_4G28750 and AtCg00070 and AtCg00080 and AtCg00220 and AtCg00300 and AtCg00550 and AtCg00560 and AtCg00570 and AtCg00580 and AtCg00690 and AtCg00700 | -
photosystem II | 2 H2O, water [chloroplast] + 4 H+, proton [chloroplast] + 4 Photon [chloroplast] + 2 Plastoquinone-9 [chloroplast] + 0.00585607 prot_G00237 [chloroplast] + 0.0043989 prot_G00266 [chloroplast] + 0.00847227 prot_G00352 [chloroplast] + 0.00840804 prot_G00479 [chloroplast] + 0.00411388 prot_G00580 [chloroplast] + 0.00354605 prot_G00643 [chloroplast] + 0.00334461 prot_G00708 [chloroplast] + 0.0106049 prot_G00787 [chloroplast] + 0.00721216 prot_G01189 [chloroplast] + 0.0033811 prot_G01591 [chloroplast] + 0.011988 prot_G01631 [chloroplast] + 0.0115804 prot_G01647 [chloroplast] + 0.0170967 prot_G01648 [chloroplast] + 0.0118793 prot_G01658 [chloroplast] + 0.00342562 prot_P56779 [chloroplast] + 0.00150243 prot_P56781 [chloroplast] + 0.0025454 prot_P56782 [chloroplast] + 0.00239724 prot_P56790 [chloroplast] + 0.00163125 prot_P60129 [chloroplast] + 0.00139477 prot_P61839 [chloroplast] + 0.00161446 prot_P62095 [chloroplast] + 0.00152104 prot_P62100 [chloroplast] + 0.00138054 prot_P62109 [chloroplast] + 0.00172321 prot_P62113 [chloroplast] → O2, oxygen [chloroplast] + 4 H+, proton [thylakoidLumen] + 2 Plastoquinol-9 [chloroplast] | several | 1.10.3.9 | ATTul_0_CG10040 and ATTul_0_CG10090 and ATTul_0_CG10100 and ATTul_0_CG10590 and ATTul_0_CG10600 and ATTul_0_1G42870 and ATTul_0_1G60580 and ATTul_0_1G71310 and ATTul_0_2G14110 and ATTul_0_2G29660 and ATTul_0_2G29840 and ATTul_0_3G30210 and ATTul_0_3G45920 and ATTul_0_4G28750 and AtCg00070 and AtCg00080 and AtCg00220 and AtCg00300 and AtCg00550 and AtCg00560 and AtCg00570 and AtCg00580 and AtCg00690 and AtCg00700 | -
photosystem II | 2 H2O, water [chloroplast] + 4 H+, proton [chloroplast] + 4 Photon [chloroplast] + 2 Plastoquinone-9 [chloroplast] + 0.00585607 prot_G00237 [chloroplast] + 0.0043989 prot_G00266 [chloroplast] + 0.00847227 prot_G00352 [chloroplast] + 0.00840804 prot_G00479 [chloroplast] + 0.00411388 prot_G00580 [chloroplast] + 0.00354605 prot_G00643 [chloroplast] + 0.00334461 prot_G00708 [chloroplast] + 0.0106049 prot_G00787 [chloroplast] + 0.00721216 prot_G01189 [chloroplast] + 0.0254697 prot_G01577 [chloroplast] + 0.0033811 prot_G01591 [chloroplast] + 0.011988 prot_G01631 [chloroplast] + 0.00878283 prot_G01652 [chloroplast] + 0.0118793 prot_G01658 [chloroplast] + 0.00342562 prot_P56779 [chloroplast] + 0.00150243 prot_P56781 [chloroplast] + 0.0025454 prot_P56782 [chloroplast] + 0.00239724 prot_P56790 [chloroplast] + 0.00163125 prot_P60129 [chloroplast] + 0.00139477 prot_P61839 [chloroplast] + 0.00161446 prot_P62095 [chloroplast] + 0.00152104 prot_P62100 [chloroplast] + 0.00138054 prot_P62109 [chloroplast] + 0.00172321 prot_P62113 [chloroplast] → O2, oxygen [chloroplast] + 4 H+, proton [thylakoidLumen] + 2 Plastoquinol-9 [chloroplast] | several | 1.10.3.9 | ATTul_0_CG10040 and ATTul_0_CG10090 and ATTul_0_CG10180 and ATTul_0_CG10500 and ATTul_0_CG10600 and ATTul_0_1G42870 and ATTul_0_1G60580 and ATTul_0_1G71310 and ATTul_0_2G14110 and ATTul_0_2G29660 and ATTul_0_2G29840 and ATTul_0_3G30210 and ATTul_0_3G45920 and ATTul_0_4G28750 and AtCg00070 and AtCg00080 and AtCg00220 and AtCg00300 and AtCg00550 and AtCg00560 and AtCg00570 and AtCg00580 and AtCg00690 and AtCg00700 | -
photosystem II | 2 H2O, water [chloroplast] + 4 H+, proton [chloroplast] + 4 Photon [chloroplast] + 2 Plastoquinone-9 [chloroplast] + 0.00585607 prot_G00237 [chloroplast] + 0.0043989 prot_G00266 [chloroplast] + 0.00847227 prot_G00352 [chloroplast] + 0.00840804 prot_G00479 [chloroplast] + 0.00411388 prot_G00580 [chloroplast] + 0.00354605 prot_G00643 [chloroplast] + 0.00334461 prot_G00708 [chloroplast] + 0.0106049 prot_G00787 [chloroplast] + 0.00721216 prot_G01189 [chloroplast] + 0.011988 prot_G01631 [chloroplast] + 0.0033811 prot_G01646 [chloroplast] + 0.0115804 prot_G01647 [chloroplast] + 0.00878283 prot_G01652 [chloroplast] + 0.0118793 prot_G01658 [chloroplast] + 0.00342562 prot_P56779 [chloroplast] + 0.00150243 prot_P56781 [chloroplast] + 0.0025454 prot_P56782 [chloroplast] + 0.00239724 prot_P56790 [chloroplast] + 0.00163125 prot_P60129 [chloroplast] + 0.00139477 prot_P61839 [chloroplast] + 0.00161446 prot_P62095 [chloroplast] + 0.00152104 prot_P62100 [chloroplast] + 0.00138054 prot_P62109 [chloroplast] + 0.00172321 prot_P62113 [chloroplast] → O2, oxygen [chloroplast] + 4 H+, proton [thylakoidLumen] + 2 Plastoquinol-9 [chloroplast] | several | 1.10.3.9 | ATTul_0_CG10040 and ATTul_0_CG10090 and ATTul_0_CG10100 and ATTul_0_CG10500 and ATTul_0_CG10670 and ATTul_0_1G42870 and ATTul_0_1G60580 and ATTul_0_1G71310 and ATTul_0_2G14110 and ATTul_0_2G29660 and ATTul_0_2G29840 and ATTul_0_3G30210 and ATTul_0_3G45920 and ATTul_0_4G28750 and AtCg00070 and AtCg00080 and AtCg00220 and AtCg00300 and AtCg00550 and AtCg00560 and AtCg00570 and AtCg00580 and AtCg00690 and AtCg00700 | -
photosystem II | 2 H2O, water [chloroplast] + 4 H+, proton [chloroplast] + 4 Photon [chloroplast] + 2 Plastoquinone-9 [chloroplast] + 0.00585607 prot_G00237 [chloroplast] + 0.0043989 prot_G00266 [chloroplast] + 0.00847227 prot_G00352 [chloroplast] + 0.00840804 prot_G00479 [chloroplast] + 0.00411388 prot_G00580 [chloroplast] + 0.00354605 prot_G00643 [chloroplast] + 0.00334461 prot_G00708 [chloroplast] + 0.0106049 prot_G00787 [chloroplast] + 0.00721216 prot_G01189 [chloroplast] + 0.0033811 prot_G01591 [chloroplast] + 0.011988 prot_G01631 [chloroplast] + 0.0115804 prot_G01647 [chloroplast] + 0.00878283 prot_G01652 [chloroplast] + 0.0118793 prot_G01658 [chloroplast] + 0.00342562 prot_P56779 [chloroplast] + 0.00150243 prot_P56781 [chloroplast] + 0.0025454 prot_P56782 [chloroplast] + 0.00239724 prot_P56790 [chloroplast] + 0.00163125 prot_P60129 [chloroplast] + 0.00139477 prot_P61839 [chloroplast] + 0.00161446 prot_P62095 [chloroplast] + 0.00152104 prot_P62100 [chloroplast] + 0.00138054 prot_P62109 [chloroplast] + 0.00172321 prot_P62113 [chloroplast] → O2, oxygen [chloroplast] + 4 H+, proton [thylakoidLumen] + 2 Plastoquinol-9 [chloroplast] | several | 1.10.3.9 | ATTul_0_CG10040 and ATTul_0_CG10090 and ATTul_0_CG10100 and ATTul_0_CG10500 and ATTul_0_CG10600 and ATTul_0_1G42870 and ATTul_0_1G60580 and ATTul_0_1G71310 and ATTul_0_2G14110 and ATTul_0_2G29660 and ATTul_0_2G29840 and ATTul_0_3G30210 and ATTul_0_3G45920 and ATTul_0_4G28750 and AtCg00070 and AtCg00080 and AtCg00220 and AtCg00300 and AtCg00550 and AtCg00560 and AtCg00570 and AtCg00580 and AtCg00690 and AtCg00700 | -
photosystem II | 2 H2O, water [chloroplast] + 4 H+, proton [chloroplast] + 4 Photon [chloroplast] + 2 Plastoquinone-9 [chloroplast] + 0.00585607 prot_G00237 [chloroplast] + 0.0043989 prot_G00266 [chloroplast] + 0.00847227 prot_G00352 [chloroplast] + 0.00840804 prot_G00479 [chloroplast] + 0.00411388 prot_G00580 [chloroplast] + 0.00354605 prot_G00643 [chloroplast] + 0.00334461 prot_G00708 [chloroplast] + 0.00721216 prot_G01189 [chloroplast] + 0.0106338 prot_G01275 [chloroplast] + 0.0254697 prot_G01604 [chloroplast] + 0.011988 prot_G01631 [chloroplast] + 0.0033811 prot_G01646 [chloroplast] + 0.0118793 prot_G01658 [chloroplast] + 0.0170967 prot_G01665 [chloroplast] + 0.00342562 prot_P56779 [chloroplast] + 0.00150243 prot_P56781 [chloroplast] + 0.0025454 prot_P56782 [chloroplast] + 0.00239724 prot_P56790 [chloroplast] + 0.00163125 prot_P60129 [chloroplast] + 0.00139477 prot_P61839 [chloroplast] + 0.00161446 prot_P62095 [chloroplast] + 0.00152104 prot_P62100 [chloroplast] + 0.00138054 prot_P62109 [chloroplast] + 0.00172321 prot_P62113 [chloroplast] → O2, oxygen [chloroplast] + 4 H+, proton [thylakoidLumen] + 2 Plastoquinol-9 [chloroplast] | several | 1.10.3.9 | ATTul_0_CG10040 and ATTul_0_CG10090 and ATTul_0_CG10360 and ATTul_0_CG10660 and ATTul_0_CG10670 and ATTul_0_1G42870 and ATTul_0_1G60580 and ATTul_0_1G71310 and ATTul_0_2G14110 and ATTul_0_2G29660 and ATTul_0_2G29840 and ATTul_0_3G30210 and ATTul_0_4G28750 and ATTul_0_5G64820 and AtCg00070 and AtCg00080 and AtCg00220 and AtCg00300 and AtCg00550 and AtCg00560 and AtCg00570 and AtCg00580 and AtCg00690 and AtCg00700 | -
photosystem II | 2 H2O, water [chloroplast] + 4 H+, proton [chloroplast] + 4 Photon [chloroplast] + 2 Plastoquinone-9 [chloroplast] + 0.00585607 prot_G00237 [chloroplast] + 0.0043989 prot_G00266 [chloroplast] + 0.00847227 prot_G00352 [chloroplast] + 0.00840804 prot_G00479 [chloroplast] + 0.00411388 prot_G00580 [chloroplast] + 0.00354605 prot_G00643 [chloroplast] + 0.00334461 prot_G00708 [chloroplast] + 0.0106049 prot_G00787 [chloroplast] + 0.00747528 prot_G00957 [chloroplast] + 0.0118793 prot_G01579 [chloroplast] + 0.0254697 prot_G01604 [chloroplast] + 0.011988 prot_G01631 [chloroplast] + 0.0033811 prot_G01646 [chloroplast] + 0.0170967 prot_G01665 [chloroplast] + 0.00342562 prot_P56779 [chloroplast] + 0.00150243 prot_P56781 [chloroplast] + 0.0025454 prot_P56782 [chloroplast] + 0.00239724 prot_P56790 [chloroplast] + 0.00163125 prot_P60129 [chloroplast] + 0.00139477 prot_P61839 [chloroplast] + 0.00161446 prot_P62095 [chloroplast] + 0.00152104 prot_P62100 [chloroplast] + 0.00138054 prot_P62109 [chloroplast] + 0.00172321 prot_P62113 [chloroplast] → O2, oxygen [chloroplast] + 4 H+, proton [thylakoidLumen] + 2 Plastoquinol-9 [chloroplast] | several | 1.10.3.9 | ATTul_0_CG10090 and ATTul_0_CG10360 and ATTul_0_CG10660 and ATTul_0_CG10670 and ATTul_0_CG10850 and ATTul_0_1G42870 and ATTul_0_1G60580 and ATTul_0_1G71310 and ATTul_0_2G14110 and ATTul_0_2G29660 and ATTul_0_2G29840 and ATTul_0_3G30210 and ATTul_0_3G45920 and ATTul_0_4G15100 and AtCg00070 and AtCg00080 and AtCg00220 and AtCg00300 and AtCg00550 and AtCg00560 and AtCg00570 and AtCg00580 and AtCg00690 and AtCg00700 | -
photosystem II | 2 H2O, water [chloroplast] + 4 H+, proton [chloroplast] + 4 Photon [chloroplast] + 2 Plastoquinone-9 [chloroplast] + 0.00585607 prot_G00237 [chloroplast] + 0.0043989 prot_G00266 [chloroplast] + 0.00847227 prot_G00352 [chloroplast] + 0.00840804 prot_G00479 [chloroplast] + 0.00411388 prot_G00580 [chloroplast] + 0.00354605 prot_G00643 [chloroplast] + 0.00334461 prot_G00708 [chloroplast] + 0.0106049 prot_G00787 [chloroplast] + 0.00747528 prot_G00957 [chloroplast] + 0.0118793 prot_G01579 [chloroplast] + 0.0033811 prot_G01591 [chloroplast] + 0.0254697 prot_G01604 [chloroplast] + 0.011988 prot_G01631 [chloroplast] + 0.0170967 prot_G01665 [chloroplast] + 0.00342562 prot_P56779 [chloroplast] + 0.00150243 prot_P56781 [chloroplast] + 0.0025454 prot_P56782 [chloroplast] + 0.00239724 prot_P56790 [chloroplast] + 0.00163125 prot_P60129 [chloroplast] + 0.00139477 prot_P61839 [chloroplast] + 0.00161446 prot_P62095 [chloroplast] + 0.00152104 prot_P62100 [chloroplast] + 0.00138054 prot_P62109 [chloroplast] + 0.00172321 prot_P62113 [chloroplast] → O2, oxygen [chloroplast] + 4 H+, proton [thylakoidLumen] + 2 Plastoquinol-9 [chloroplast] | several | 1.10.3.9 | ATTul_0_CG10090 and ATTul_0_CG10360 and ATTul_0_CG10600 and ATTul_0_CG10660 and ATTul_0_CG10850 and ATTul_0_1G42870 and ATTul_0_1G60580 and ATTul_0_1G71310 and ATTul_0_2G14110 and ATTul_0_2G29660 and ATTul_0_2G29840 and ATTul_0_3G30210 and ATTul_0_3G45920 and ATTul_0_4G15100 and AtCg00070 and AtCg00080 and AtCg00220 and AtCg00300 and AtCg00550 and AtCg00560 and AtCg00570 and AtCg00580 and AtCg00690 and AtCg00700 | -